YK0002 (franciscozorrilla/melanie_screen_GEMs): Folate Metabolism
Organism: an organism or community that the file does not name
10 reactions and 11 genes.
The model file names no subsystems; reactions are grouped by the subsystem or pathway that their identifiers have in BiGG, VMH, KEGG or MetaCyc, so a group may be only a fragment of its pathway.

- 7,8-Dihydrofolate + Nicotinamide adenine dinucleotide phosphate <=> Nicotinamide adenine dinucleotide phosphate - reduced + Folate in the cytosol. Dihydrofolate reductase, encoded by NZ_CP030105_1_1266.
- Glycolaldehyde + H2O + Nicotinamide adenine dinucleotide => Glycolate + 2 H+ + Nicotinamide adenine dinucleotide - reduced in the cytosol. Glycolaldehyde dehydrogenase (EC 1.2.1.21), encoded by NZ_CP030105_1_2712.
- Glycine + Nicotinamide adenine dinucleotide + 5,6,7,8-Tetrahydrofolate => CO2 + 5,10-Methylenetetrahydrofolate + Nicotinamide adenine dinucleotide - reduced + Ammonium in the cytosol. Glycine Cleavage System (EC 2.1.2.10), encoded by NZ_CP030105_1_1665 or NZ_CP030105_1_2929.
- 5,10-Methylenetetrahydrofolate + Nicotinamide adenine dinucleotide phosphate <=> 5,10-Methenyltetrahydrofolate + Nicotinamide adenine dinucleotide phosphate - reduced in the cytosol. Methylenetetrahydrofolate dehydrogenase (NADP) (EC 1.5.1.5), encoded by NZ_CP030105_1_973.
- H2O + 5,10-Methenyltetrahydrofolate <=> 10-Formyltetrahydrofolate + H+ in the cytosol. Methenyltetrahydrofolate cyclohydrolase (EC 3.5.4.9), encoded by NZ_CP030105_1_1189 or NZ_CP030105_1_973.
- H2O + 5,10-Methenyltetrahydrofolate => 5-Formyltetrahydrofolate + H+ in the cytosol. Tetrahydrofolate aminomethyltransferase (EC 2.1.2.10), encoded by NZ_CP030105_1_1682.
- 5-Formyltetrahydrofolate + H+ => H2O + 5,10-Methenyltetrahydrofolate in the cytosol. Aminomethyltransferase (EC 2.1.2.10), encoded by NZ_CP030105_1_947.
- 2 H+ + 5,10-Methylenetetrahydrofolate + Nicotinamide adenine dinucleotide phosphate - reduced => 5-Methyltetrahydrofolate + Nicotinamide adenine dinucleotide phosphate in the cytosol. 5 10 methylenetetrahydrofolatereductase  NADPH (EC 1.5.1.20), encoded by NZ_CP030105_1_809.
- ATP + 2 Amino 4 hydroxy 6 hydroxymethyl 7 8 dihydropteridine => AMP + H+ + 2 Amino 4 hydroxy 6 hydroxymethyl 7 8 dihydropteridine diphosphate C7H8N5O8P2 in the cytosol. 2-amino-4-hydroxy-6-hydroxymethyldihydropteridine diphosphokinase, encoded by NZ_CP030105_1_2366.
- 4-Aminobenzoate + 2 Amino 4 hydroxy 6 hydroxymethyl 7 8 dihydropteridine diphosphate C7H8N5O8P2 => Dihydropteroate + Diphosphate in the cytosol. Dihydropteroate synthase (EC 2.5.1.15), encoded by NZ_CP030105_1_2362 or NZ_CP030105_1_2366.